One subsystem of Model Exported from COBRA Toolbox (hongzhonglu/yeast_GEM_multi_omics_analysis), a genome-scale metabolic model of Saccharomyces cerevisiae S288C: 12 reactions and 3 genes.

1. Methionine aminopeptidase 2 (MAP 2) (MetAP 2) (EC 3.4.11.18) (Peptidase M)
   H2O + Met-Ala <=> L-methionine + L-alanine  (cytoplasm)
   Genes: MAP2 [YBL091C] or MAP1 [YLR244C]
   Note: added after new annotation (PR #142)

2. Vacuolar aminopeptidase 1 (EC 3.4.11.22) (Aminopeptidase yscI) (Leucine aminopeptidase IV) (LAPIV) (Lysosomal aminopeptidase III) (Polypeptidase) (Vacuolar aminopeptidase I)
   H2O + Ala-Gly <=> L-alanine + L-glycine  (cytoplasm)
   Genes: APE1 [YKL103C]
   Note: added after new annotation (PR #142)

3. Vacuolar aminopeptidase 1 (EC 3.4.11.22) (Aminopeptidase yscI) (Leucine aminopeptidase IV) (LAPIV) (Lysosomal aminopeptidase III) (Polypeptidase) (Vacuolar aminopeptidase I)
   H2O + Ala-Leu <=> L-leucine + L-alanine  (cytoplasm)
   Genes: APE1 [YKL103C]
   Note: added after new annotation (PR #142)

4. dipeptidase
   H2O + Gly-Met => L-methionine + L-glycine  (cytoplasm)

5. dipeptidase
   H2O + Ala-Asp => L-aspartate + L-alanine  (cytoplasm)

6. L-alanyl-gamma-L-glutamate peptidase
   H2O + Ala-Glu => L-glutamate + L-alanine  (cytoplasm)

7. cytosol nonspecific dipeptidase
   H2O + Ala-Gln => L-glutamine + L-alanine  (cytoplasm)

8. Cytosol non-specific dipeptidase
   H2O + Ala-His => L-histidine + L-alanine  (cytoplasm)

9. Cytosol non-specific dipeptidase
   H2O + Ala-Thr => L-alanine + L-threonine  (cytoplasm)

10. Cytosol non-specific dipeptidase
   H2O + Gly-Asn => L-asparagine + L-glycine  (cytoplasm)

11. Cytosol non-specific dipeptidase
   H2O + Gly-Gln => L-glutamine + L-glycine  (cytoplasm)

12. cytosol nonspecific dipeptidase
   H2O + Gly-Glu => L-glutamate + L-glycine  (cytoplasm)

Genes: MAP2, MAP1, APE1

Subsystem: Dipeptidases